Pathway: Sulfur cycle - Synechococcus sp. WH 8109
KEGG pathway syh01320
Organism: Synechococcus sp. WH 8109 (Prokaryotes > Bacteria > Cyanobacteriota > Synechococcus)
Projected from a reference pathway through KEGG orthologs, so not all of it need apply to this organism.
Class: Pathway map

Sulfur is one of the six most common chemical elements CHNOPS that constitute living organisms. This map shows a biogeochemical cycle of sulfur compounds and how different microorganisms are responsible for chemical transformations under different environments including atmospheric, hydrospheric and lithospheric environments. Details of chemical reactions and responsible enzymes are shown in map00920 for Sulfur metabolism. Here chemical transformations are represented by KEGG modules, including sulfur reduction from elemental sulfur to hydrogen sulfide by sulfur-reducing bacteria and archaea, sulfide oxidation from hydrogen sulfide to elemental sulfur by sulfur-oxidizing phototrophs, sulfur oxidataion from thiosulfate to sulfate by sulfur-oxidizing chemotrophs, dissimilatory sulfate reduction by sulfate-reducing bacteria and archaea, and assimilatory sulfate reduction by both prokaryotes and eukaryotes excluding animals.

Assimilatory sulfate reduction, sulfate => H2S (module M00176, complete in this genome):
(1) Sulfate => Adenylyl sulfate. ATP + Sulfate <=> Diphosphate + Adenylyl sulfate (R00529, EC 2.7.7.4). Catalysed by sulfate adenylyltransferase: cysD (Syncc8109_0305).
(2) Adenylyl sulfate => 3'-Phosphoadenylyl sulfate. ATP + Adenylyl sulfate <=> ADP + 3'-Phosphoadenylyl sulfate (R00509, EC 2.7.1.25). Catalysed by adenylylsulfate kinase: cysC (Syncc8109_2530).
(3) 3'-Phosphoadenylyl sulfate => Sulfite. Thioredoxin + 3'-Phosphoadenylyl sulfate <=> Thioredoxin disulfide + Sulfite + Adenosine 3',5'-bisphosphate (R02021, EC 1.8.4.8). Catalysed by phosphoadenosine phosphosulfate reductase: cysH (Syncc8109_2391).
(4) Sulfite => Hydrogen sulfide. Hydrogen sulfide + 6 Oxidized ferredoxin + 3 H2O <=> Sulfite + 6 Reduced ferredoxin + 6 H+ (R00859, EC 1.8.7.1). Catalysed by sulfite reductase (ferredoxin): sir (Syncc8109_1453).

Further reactions:
  Hydrogen sulfide => L-Cysteine. O-Acetyl-L-serine + Hydrogen sulfide <=> L-Cysteine + Acetate (R00897, EC 2.5.1.47). Catalysed by cysteine synthase: cysK (Syncc8109_2099), cysK (Syncc8109_2470).

Modules complete in this genome:
  Assimilatory sulfate reduction, sulfate => H2S (M00176)
